One subsystem of Path2Models BMID000000140514, a genome-scale metabolic model of Exiguobacterium sibiricum (strain DSM 17290 / JCM 13490 / 255-15): 14 reactions and 10 genes.
The model assigns no subsystems; reactions are grouped by the KEGG pathway of their KEGG reaction, so a group may be only a fragment of its pathway. Arrows are two-way because the pipeline did not curate directions.

- H(+) + hydrogen peroxide + Iminoaspartate ⇌ dioxygen + L-aspartate(1-) in the intracellular. L-aspartate:oxygen oxidoreductase (EC 1.4.3.16), encoded by EXIG_RS10730.
- H(+) + H(+) + Iminoaspartate + NADPH ⇌ L-aspartate(1-) + NADP(+) in the intracellular. L-aspartate:NADP+ oxidoreductase (deaminating) (EC 1.4.1.21), encoded by EXIG_RS10730.
- H(+) + H(+) + NADH(2-) + Iminoaspartate ⇌ L-aspartate(1-) + NAD(+) in the intracellular. L-aspartate:NAD+ oxidoreductase (deaminating) (EC 1.4.1.21), encoded by EXIG_RS10730.
- H(+) + diphosphate(3-) + AMP + NAD(+) ⇌ NH4(+) + ATP + deamido-NAD(2-) in the intracellular. deamido-NAD+:ammonia ligase (AMP-forming) (EC 6.3.1.5, 6.3.5.1), encoded by nadE.
- H(+) + nicotinate beta-D-ribonucleotide + ATP ⇌ diphosphate(3-) + deamido-NAD(2-) in the intracellular. ATP:nicotinamide-nucleotide adenylyltransferase (EC 2.7.7.1, 2.7.7.18), encoded by nadD.
- H2O + ATP + deamido-NAD(2-) + L-glutamine zwitterion ⇌ H(+) + diphosphate(3-) + AMP + NAD(+) + L-glutamate in the intracellular. Deamido-NAD+:L-glutamine amido-ligase (AMP-forming) (EC 6.3.1.5, 6.3.5.1), encoded by nadE.
- H(+) + ATP + beta-nicotinamide D-ribonucleotide ⇌ diphosphate(3-) + NAD(+) in the intracellular. ATP:nicotinamide-nucleotide adenylyltransferase (EC 2.7.7.1, 2.7.7.18), encoded by nadD.
- H(+) + NADP(+) + ADP ⇌ ATP + NAD(+) in the intracellular. ATP:NAD+ 2'-phosphotransferase (EC 2.7.1.23), encoded by EXIG_RS10445 or EXIG_RS11375.
- NADPH + NAD(+) ⇌ NADH(2-) + NADP(+) in the intracellular. NADPH:NAD+ oxidoreductase (EC 1.6.1.1, 1.6.1.2), encoded by EXIG_RS10445 or EXIG_RS11375.
- 2 H(+) + 5-phosphoribosyl diphosphate + quinolinate(2-) ⇌ diphosphate(3-) + CO(2) + nicotinate beta-D-ribonucleotide in the intracellular. Nicotinate-nucleotide:pyrophosphate phosphoribosyltransferase (carboxylating) (EC 2.4.2.19), encoded by nadC.
- H(+) + nicotinate + 5-phosphoribosyl diphosphate ⇌ diphosphate(3-) + nicotinate beta-D-ribonucleotide in the intracellular. Nicotinate D-ribonucleotide:diphosphate phosphoribosyltransferase (EC 2.4.2.11), encoded by EXIG_RS14355.
- Iminoaspartate + glycerone phosphate ⇌ 2 H2O + quinolinate(2-) + phosphate in the intracellular. glycerone phosphate:iminosuccinate alkyltransferase (cyclizing) (EC 2.5.1.72), encoded by nadA.
- H(+) + nicotinate + alpha-D-ribose 1-phosphate(2-) ⇌ beta-D-ribosylnicotinate + phosphate in the intracellular. Nicotinate D-ribonucleoside:orthophosphate ribosyltransferase (EC 2.4.2.1), encoded by deoD or EXIG_RS05340.
- H(+) + nicotinamide + alpha-D-ribose 1-phosphate(2-) ⇌ beta-nicotinamide D-riboside + phosphate in the intracellular. N-Ribosylnicotinamide:orthophosphate ribosyltransferase (EC 2.4.2.1), encoded by deoD or EXIG_RS05340.

Genes: EXIG_RS10730, nadA, nadC, deoD, EXIG_RS05340, nadD, nadE, EXIG_RS14355, EXIG_RS10445, EXIG_RS11375

Subsystem: Nicotinate and nicotinamide metabolism